One subsystem of AA4 (Toepfer-Lab/C7-maize-syncom), a genome-scale metabolic model of an organism or community that the file does not name: 3 reactions and 2 genes.
The model file names no subsystems; reactions are grouped by the subsystem or pathway that their identifiers have in BiGG, VMH, KEGG or MetaCyc, so a group may be only a fragment of its pathway.

- 5,6-dihydrouracil + H2O -> N-Carbamoyl-beta-alanine + H+ in the cytosol. Dihydropyrimidinase (EC 3.5.2.2), no gene assigned.
- N-Carbamoyl-beta-alanine + H2O + 2 H+ -> Beta-Alanine + CO2 + Ammonium in the cytosol. Beta-ureidopropionase (EC 3.5.1.6), encoded by WP_079231281.1.
- H2O + UTP -> H+ + Phosphate + UDP in the cytosol. Nucleoside-triphosphatase (UTP) (EC 3.1.3.2, 3.6.1.15, 3.6.1.39, 3.6.1.5), encoded by WP_079231377.1.

Genes: WP_079231281.1, WP_079231377.1

Subsystem: Pyrimidine metabolism